Path2Models BMID000000141812: Pentose and glucuronate interconversions
Organism: Arthromitus sp. (strain SFB-mouse-Japan)
4 reactions and 4 genes.
The model assigns no subsystems; reactions are grouped by the KEGG pathway of their KEGG reaction, so a group may be only a fragment of its pathway. Arrows are two-way because the pipeline did not curate directions.

- D-xylulose 5-phosphate(2-) <=> D-ribulose 5-phosphate(2-) in the intracellular. D-Ribulose-5-phosphate 3-epimerase (EC 5.1.3.1), encoded by SFBM_0328.
- H(+) + diphosphate(3-) + UDP-D-glucose(2-) <=> H(+) + UTP (3-) + alpha-D-glucose 1-phosphate(2-) in the intracellular. UTP:alpha-D-glucose-1-phosphate uridylyltransferase (EC 2.7.7.9), encoded by SFBM_0056.
- ATP + L-Xylulose <=> ADP + L-Xylulose 1-phosphate in the intracellular. ATP:L-xylulose 1-phosphotransferase (EC 2.7.1.5), encoded by SFBM_0454.
- H2O + NADP(+) + 2,5-dioxopentanoate <=> 2 H(+) + 2-oxoglutarate + NADPH in the intracellular. 2,5-dioxopentanoate:NADP+ 5-oxidoreductase (EC 1.2.1.-, 1.2.1.26, 1.2.1.3), encoded by SFBM_0225.

Genes: SFBM_0328, SFBM_0056, SFBM_0454, SFBM_0225